Pathway: Metabolic pathways - Vidua chalybeata (village indigobird) (part 7 of 8)
KEGG pathway vcha01100
Organism: Vidua chalybeata (village indigobird) (Eukaryotes > Animals > Birds > Passeriformes)
Projected from a reference pathway through KEGG orthologs, so not all of it need apply to this organism.
Only part of this genome's gene assignments is listed here.

[Further reactions]
  sn-Glycerol 3-phosphate <=> Glycerone phosphate. sn-Glycerol 3-phosphate + FAD <=> Glycerone phosphate + FADH2 (R00848, EC 1.1.5.3). Catalysed by glycerol-3-phosphate dehydrogenase: GPD2 (128790506).
  Acylglycerone phosphate <=> O-Alkylglycerone phosphate. Acylglycerone phosphate + Long-chain alcohol <=> O-Alkylglycerone phosphate + Long-chain acid anion (R04311, EC 2.5.1.26). Catalysed by alkyldihydroxyacetonephosphate synthase: AGPS (128790391).
  1-Alkyl-2-acetyl-sn-glycerol <=> 2-Acetyl-1-alkyl-sn-glycero-3-phosphocholine. CDP-choline + 1-Alkyl-2-acetyl-sn-glycerol <=> CMP + 2-Acetyl-1-alkyl-sn-glycero-3-phosphocholine (R04321, EC 2.7.8.2). Catalysed by choline/ethanolamine phosphotransferase: CEPT1.
  2-Acetyl-1-alkyl-sn-glycero-3-phosphocholine <=> 1-Organyl-2-lyso-sn-glycero-3-phosphocholine. Acetyl-CoA + 1-Organyl-2-lyso-sn-glycero-3-phosphocholine <=> CoA + 2-Acetyl-1-alkyl-sn-glycero-3-phosphocholine (R03437, EC 2.3.1.67). Catalysed by lysophosphatidylcholine acyltransferase / lyso-PAF acetyltransferase: LPCAT1 (128791935), LPCAT2 (128793582).
  1-Organyl-2-lyso-sn-glycero-3-phosphocholine <=> 1-Radyl-2-acyl-sn-glycero-3-phosphocholine. Acyl-CoA + 1-Organyl-2-lyso-sn-glycero-3-phosphocholine <=> CoA + 1-Radyl-2-acyl-sn-glycero-3-phosphocholine (R03438, EC 2.3.1.23). Catalysed by lysophosphatidylcholine acyltransferase / lyso-PAF acetyltransferase: LPCAT1, LPCAT2.
  1-Organyl-2-lyso-sn-glycero-3-phosphocholine <=> 1-Radyl-2-acyl-sn-glycero-3-phosphocholine. 1-Radyl-2-acyl-sn-glycero-3-phosphocholine + H2O <=> 1-Organyl-2-lyso-sn-glycero-3-phosphocholine + Carboxylate (R07387, EC 3.1.1.4). Catalysed by secretory phospholipase A2: 128784093, PLA2G12A, PLA2G12B, PLA2G10, PLA2G1B, 128799049, 128799051, 128799052; phospholipase B1, membrane-associated: PLB1; cytosolic phospholipase A2: 128789367, 128789467, PLA2G4F, PLA2G4A; calcium-independent phospholipase A2: PLA2G6.
  2-Acetyl-1-alkyl-sn-glycero-3-phosphocholine <=> 1-Organyl-2-lyso-sn-glycero-3-phosphocholine. 2-Acetyl-1-alkyl-sn-glycero-3-phosphocholine + H2O <=> 1-Organyl-2-lyso-sn-glycero-3-phosphocholine + Acetate (R04452, EC 3.1.1.47). Catalysed by platelet-activating factor acetylhydrolase IB subunit beta/gamma: PAFAH1B2 (128799312).
  1,2-Diacyl-sn-glycerol <=> Phosphatidate. ATP + 1,2-Diacyl-sn-glycerol <=> ADP + Phosphatidate (R02240, EC 2.7.1.107). Catalysed by diacylglycerol kinase (ATP): DGKQ (128782270), DGKH (128783518), DGKI (128788559), DGKZ (128789560), 128792821, DGKD (128793089), DGKK (128795011), DGKB (128795390), DGKE (128797545).
  N-Acetyl-D-glucosamine 6-phosphate <=> D-Glucosamine 6-phosphate. N-Acetyl-D-glucosamine 6-phosphate + H2O <=> D-Glucosamine 6-phosphate + Acetate (R02059, EC 3.5.1.25). Catalysed by N-acetylglucosamine-6-phosphate deacetylase: AMDHD2 (128796397).
  cis-4-Hydroxy-D-proline <=> 1-Pyrroline-4-hydroxy-2-carboxylate. cis-4-Hydroxy-D-proline + Oxygen <=> 1-Pyrroline-4-hydroxy-2-carboxylate + Hydrogen peroxide (R04221, EC 1.4.3.3). Catalysed by D-amino-acid oxidase: DAO.
  3-(Methylthio)propanoate <=> 1,2-Dihydroxy-5-(methylthio)pent-1-en-3-one. 1,2-Dihydroxy-5-(methylthio)pent-1-en-3-one + Oxygen <=> 3-(Methylthio)propanoate + Formate + CO (R07363, EC 1.13.11.53). Catalysed by 1,2-dihydroxy-3-keto-5-methylthiopentene dioxygenase: ADI1.
  Phytic acid <=> 1-Diphosinositol pentakisphosphate. ATP + Phytic acid <=> ADP + 1-Diphosinositol pentakisphosphate (R05799, EC 2.7.4.24). Catalysed by inositol-hexakisphosphate/diphosphoinositol-pentakisphosphate 1-kinase: PPIP5K1 (128794914), PPIP5K2 (128802419).
  1-Diphosinositol pentakisphosphate <=> 1D-myo-Inositol 1,5-bis(diphosphate) 2,3,4,6-tetrakisphosphate. ATP + 1-Diphosinositol pentakisphosphate <=> ADP + 1D-myo-Inositol 1,5-bis(diphosphate) 2,3,4,6-tetrakisphosphate (R10548, EC 2.7.4.21). Catalysed by inositol-hexakisphosphate 5-kinase: IP6K1 (128794026), IP6K2 (128794037).
  Phytic acid <=> 5-PP-InsP5. ATP + Phytic acid <=> ADP + 5-PP-InsP5 (R09087, EC 2.7.4.21). Catalysed by inositol-hexakisphosphate 5-kinase: IP6K1, IP6K2.
  5-PP-InsP5 <=> 1D-myo-Inositol 1,5-bis(diphosphate) 2,3,4,6-tetrakisphosphate. ATP + 5-PP-InsP5 <=> ADP + 1D-myo-Inositol 1,5-bis(diphosphate) 2,3,4,6-tetrakisphosphate (R08964, EC 2.7.4.24). Catalysed by inositol-hexakisphosphate/diphosphoinositol-pentakisphosphate 1-kinase: PPIP5K1, PPIP5K2.
  Calcidiol <=> Secalciferol. Calcidiol + 2 Reduced adrenal ferredoxin + 2 H+ + Oxygen <=> Secalciferol + 2 Oxidized adrenal ferredoxin + H2O (R09516, EC 1.14.15.16). Catalysed by vitamin D3 24-hydroxylase: 128796916.
  Calcitriol <=> Calcitetrol. Calcitriol + 2 Reduced adrenal ferredoxin + 2 H+ + Oxygen <=> Calcitetrol + 2 Oxidized adrenal ferredoxin + H2O (R09515, EC 1.14.15.16). Catalysed by vitamin D3 24-hydroxylase: 128796916.
  1-Acylglycerol <=> 1,2-Diacyl-sn-glycerol. Acyl-CoA + 1-Acylglycerol <=> CoA + 1,2-Diacyl-sn-glycerol (R03755, EC 2.3.1.22). Catalysed by 2-acylglycerol O-acyltransferase 2: MOGAT2 (128784665); 2-acylglycerol O-acyltransferase 1: MOGAT1 (128793071).
  1-Acylglycerol <=> 1,2-Diacyl-sn-glycerol. 2,3-Dehydroacyl-CoA + 1-Acylglycerol <=> CoA + 1,2-Diacyl-sn-glycerol (R03756, EC 2.3.1.22). Catalysed by 2-acylglycerol O-acyltransferase 2: MOGAT2; 2-acylglycerol O-acyltransferase 1: MOGAT1.
  Lactosylceramide <=> Globotriaosylceramide. H2O + Globotriaosylceramide <=> D-Galactose + Lactosylceramide (R05961, EC 3.2.1.22). Catalysed by alpha-galactosidase: GLA.
  Galactosylgloboside <=> Monosialylgalactosylgloboside. CMP-N-acetylneuraminate + Galactosylgloboside <=> CMP + Monosialylgalactosylgloboside (R05967, EC 2.4.3.2). Catalysed by beta-galactoside alpha-2,3-sialyltransferase (sialyltransferase 4B): ST3GAL2.
  Monosialylgalactosylgloboside <=> V3(NeuAc)2-Gb5Cer. Monosialylgalactosylgloboside + CMP-N-acetylneuraminate <=> V3(NeuAc)2-Gb5Cer + CMP (R13175, EC 2.4.3.8). Catalysed by alpha-N-acetylneuraminate alpha-2,8-sialyltransferase (sialyltransferase 8A): ST8SIA1.
  Globoside <=> IV4-alpha-Gal-Gb4Cer. UDP-D-galactose + Globoside <=> UDP + IV4-alpha-Gal-Gb4Cer (R11376, EC 2.4.1.228). Catalysed by lactosylceramide 4-alpha-galactosyltransferase: 128788899.
  NORint <=> NOR2 antigen. UDP-D-galactose + NORint <=> UDP + NOR2 antigen (R11377, EC 2.4.1.228). Catalysed by lactosylceramide 4-alpha-galactosyltransferase: 128788899.
  GM1 <=> GD1a. CMP-N-acetylneuraminate + GM1 <=> CMP + GD1a (R05942, EC 2.4.3.2). Catalysed by beta-galactoside alpha-2,3-sialyltransferase (sialyltransferase 4B): ST3GAL2.
  GD1a <=> GT1a. CMP-N-acetylneuraminate + GD1a <=> CMP + GT1a (R05943, EC 2.4.3.-). Catalysed by alpha-N-acetyl-neuraminate alpha-2,8-sialyltransferase (sialyltransferase 8E): ST8SIA5.
  GM2 <=> GM1. GM1 + H2O <=> GM2 + D-Galactose (R06010, EC 3.2.1.23). Catalysed by beta-galactosidase: GLB1.
  GD1b <=> GT1b. CMP-N-acetylneuraminate + GD1b <=> CMP + GT1b (R05949, EC 2.4.3.2). Catalysed by beta-galactoside alpha-2,3-sialyltransferase (sialyltransferase 4B): ST3GAL2.
  GT1b <=> GQ1b. CMP-N-acetylneuraminate + GT1b <=> CMP + GQ1b (R05950, EC 2.4.99.-). Catalysed by alpha-N-acetyl-neuraminate alpha-2,8-sialyltransferase (sialyltransferase 8E): ST8SIA5.
  Choline phosphate <=> Choline. Choline phosphate + H2O <=> Choline + Orthophosphate (R06871, EC 3.1.3.75). Catalysed by phosphoethanolamine/phosphocholine phosphatase: PHOSPHO1 (128800130).
  Phosphatidylethanolamine <=> Phosphatidate. Phosphatidylethanolamine + H2O <=> Ethanolamine + Phosphatidate (R02051, EC 3.1.4.4). Catalysed by phospholipase D1/2: PLD1; phospholipase D3/4: PLD4.
  Phosphatidylethanolamine <=> Phosphatidylserine. Phosphatidylethanolamine + L-Serine <=> Phosphatidylserine + Ethanolamine (R07376, EC 2.7.8.29). Catalysed by phosphatidylserine synthase 2: PTDSS2 (128789813).
  CDP-diacylglycerol <=> Phosphatidylglycerophosphate. CDP-diacylglycerol + sn-Glycerol 3-phosphate <=> CMP + Phosphatidylglycerophosphate (R01801, EC 2.7.8.5). Catalysed by CDP-diacylglycerol---glycerol-3-phosphate 3-phosphatidyltransferase: PGS1 (128797555).
  CDP-diacylglycerol + Phosphatidylglycerol <=> Cardiolipin. Phosphatidylglycerol + CDP-diacylglycerol <=> Cardiolipin + CMP (R02030, EC 2.7.8.41). Catalysed by cardiolipin synthase (CMP-forming): CRLS1 (128785082).
  D-Glucose 6-phosphate <=> D-Glucose. ATP + D-Glucose <=> ADP + D-Glucose 6-phosphate (R00299, EC 2.7.1.1, 2.7.1.2). Catalysed by hexokinase: 128791217, 128800884; glucokinase: GCK.
  D-Glucose 6-phosphate <=> D-Glucose. D-Glucose 6-phosphate + H2O <=> D-Glucose + Orthophosphate (R00303, EC 3.1.3.9). Catalysed by glucose-6-phosphatase: G6PC2, G6PC3, G6PC1.
  D-Glucose 6-phosphate <=> 1D-myo-Inositol 3-phosphate (R07324, EC 5.5.1.4). Catalysed by myo-inositol-1-phosphate synthase: ISYNA1 (128800681).
  D-Ornithine <=> 5-Amino-2-oxopentanoic acid. D-Ornithine + H2O + Oxygen <=> 5-Amino-2-oxopentanoic acid + Ammonia + Hydrogen peroxide (R02457, EC 1.4.3.3). Catalysed by D-amino-acid oxidase: DAO.
  Lactosylceramide <=> Glucosylceramide. Lactosylceramide + H2O <=> Glucosylceramide + D-Galactose (R03355, EC 3.2.1.23). Catalysed by beta-galactosidase: GLB1.
  Asialo-GM1 <=> GM1b. CMP-N-acetylneuraminate + Asialo-GM1 <=> CMP + GM1b (R05957, EC 2.4.3.2). Catalysed by beta-galactoside alpha-2,3-sialyltransferase (sialyltransferase 4B): ST3GAL2.
  GM1b <=> GD1c. CMP-N-acetylneuraminate + GM1b <=> CMP + GD1c (R05958). Catalysed by alpha-N-acetyl-neuraminate alpha-2,8-sialyltransferase (sialyltransferase 8E): ST8SIA5.
  Lactosylceramide <=> Lactosylceramide sulfate. 3'-Phosphoadenylyl sulfate + Lactosylceramide <=> Adenosine 3',5'-bisphosphate + Lactosylceramide sulfate (R12960, EC 2.8.2.11). Catalysed by galactosylceramide sulfotransferase: GAL3ST1.
  Lactosylceramide <=> Lactosylceramide sulfate. Lactosylceramide sulfate + H2O <=> Lactosylceramide + Sulfate (R12961, EC 3.1.6.8). Catalysed by arylsulfatase A: ARSA.
  Glutathione <=> Cys-Gly. Glutathione + H2O <=> Cys-Gly + L-Glutamate (R00494, EC 3.4.19.13). Catalysed by gamma-glutamyltranspeptidase / glutathione hydrolase / leukotriene-C4 hydrolase: GGT5 (128797245), 128797393.
  Cys-Gly <=> Glycine + L-Cysteine. Cys-Gly + H2O <=> L-Cysteine + Glycine (R00899, EC 3.4.11.2). Catalysed by aminopeptidase N: ANPEP (128794438).
  Glutathione <=> (5-L-Glutamyl)-L-amino acid. Glutathione + L-Amino acid <=> Cys-Gly + (5-L-Glutamyl)-L-amino acid (R01262, EC 2.3.2.2). Catalysed by gamma-glutamyltranspeptidase / glutathione hydrolase / leukotriene-C4 hydrolase: GGT5, 128797393.
  (5-L-Glutamyl)-L-amino acid <=> 5-Oxoproline. (5-L-Glutamyl)-L-amino acid <=> 5-Oxoproline + L-Amino acid (R03749, EC 4.3.2.9). Catalysed by gamma-glutamylcyclotransferase: GGCT.
  Glutathione <=> R-S-Glutathione. RX + Glutathione <=> Halide + R-S-Glutathione (R03522, EC 2.5.1.18). Catalysed by prostaglandin-H2 D-isomerase / glutathione transferase: HPGDS (128787398); glutathione S-transferase kappa 1: GSTK1 (128783440); glutathione transferase: LANCL1 (128790365).
  R-S-Glutathione <=> R-S-Cysteinylglycine. R-S-Glutathione + H2O <=> R-S-Cysteinylglycine + L-Glutamate (R03916, EC 2.3.2.2). Catalysed by gamma-glutamyltranspeptidase / glutathione hydrolase / leukotriene-C4 hydrolase: GGT5, 128797393.
  R-S-Cysteinylglycine <=> S-Substituted L-cysteine. R-S-Cysteinylglycine + H2O <=> S-Substituted L-cysteine + Glycine (R04951, EC 3.4.11.2). Catalysed by aminopeptidase N: ANPEP.
  S-Substituted L-cysteine <=> S-Substituted N-acetyl-L-cysteine. Acetyl-CoA + S-Substituted L-cysteine <=> CoA + S-Substituted N-acetyl-L-cysteine (R04950, EC 2.3.1.80). Catalysed by N-acetyltransferase 8: NAT8 (128787598).
  Glutathione disulfide <=> Glutathione. 2 Glutathione + NADP+ <=> Glutathione disulfide + NADPH + H+ (R00115, EC 1.8.1.7). Catalysed by glutathione reductase (NADPH): GSR (128786730).
  Glutathione <=> 5-Oxoproline + Cys-Gly. Glutathione <=> Cys-Gly + 5-Oxoproline (R11861, EC 4.3.2.7). Catalysed by glutathione-specific gamma-glutamylcyclotransferase: CHAC2 (128785521), CHAC1 (128789506).
  Glutathione disulfide <=> Glutathione. Hydrogen peroxide + 2 Glutathione <=> Glutathione disulfide + 2 H2O (R00274, EC 1.11.1.9). Catalysed by glutathione peroxidase: GPX7 (128791932), GPX1 (128794013), GPX3 (128795609), GPX8 (128802548).
  Glutathione disulfide <=> Glutathione. Insulin + 2 Glutathione <=> Reduced insulin + Glutathione disulfide (R02824, EC 1.8.4.2). Catalysed by protein-disulfide reductase (glutathione): TXNDC12 (128792181).
  Glutathione disulfide <=> Glutathione. Protein dithiol + Glutathione disulfide <=> Protein disulfide + 2 Glutathione (R03915, EC 1.8.4.2). Catalysed by protein-disulfide reductase (glutathione): TXNDC12.
  Glutathione disulfide <=> Glutathione. 2 Glutathione + ROOH <=> Glutathione disulfide + H2O + ROH (R12578, EC 1.11.1.27). Catalysed by peroxiredoxin 6: PRDX6.
  Lc4Cer <=> 3'-isoLM1. CMP-N-acetylneuraminate + Lc4Cer <=> CMP + 3'-isoLM1 (R06153, EC 2.4.3.6). Catalysed by N-acetyllactosaminide alpha-2,3-sialyltransferase (sialyltransferase 6): ST3GAL3 (128792016); beta-galactoside alpha-2,3-sialyltransferase (sialyltransferase 4C): ST3GAL4 (128799132).
  IV2Fuc-Lc4Cer <=> Type IB glycolipid. UDP-D-galactose + IV2Fuc-Lc4Cer <=> UDP + Type IB glycolipid (R06168, EC 2.4.1.37). Catalysed by histo-blood group ABO system transferase: 128800023.
  Paragloboside <=> nLc5Cer. UDP-N-acetyl-D-glucosamine + Paragloboside <=> UDP + nLc5Cer (R05975, EC 2.4.1.149). Catalysed by N-acetyllactosaminide beta-1,3-N-acetylglucosaminyltransferase: B3GNT2 (128786100).
  nLc5Cer <=> nLc6Cer. UDP-D-galactose + nLc5Cer <=> UDP + nLc6Cer (R06033, EC 2.4.1.-). Catalysed by beta-1,4-galactosyltransferase 1: B4GALT1; beta-1,4-galactosyltransferase 3: 128783855, B4GALT3.
  IV2Fuc-nLc4Cer <=> Type II B antigen. UDP-D-galactose + IV2Fuc-nLc4Cer <=> UDP + Type II B antigen (R06029, EC 2.4.1.37). Catalysed by histo-blood group ABO system transferase: 128800023.
  IV2Fuc-nLc4Cer <=> III3,IV2Fuc-nLc4Cer. GDP-L-fucose + IV2Fuc-nLc4Cer <=> GDP + III3,IV2Fuc-nLc4Cer (R06095, EC 2.4.1.152). Catalysed by 4-galactosyl-N-acetylglucosaminide 3-alpha-L-fucosyltransferase: FUT9 (128786332).
  Paragloboside <=> III3Fuc-nLc4Cer. GDP-L-fucose + Paragloboside <=> GDP + III3Fuc-nLc4Cer (R06025, EC 2.4.1.152). Catalysed by 4-galactosyl-N-acetylglucosaminide 3-alpha-L-fucosyltransferase: FUT9.
  Paragloboside <=> IV4Gala-nLc4-Cer. UDP-D-galactose + Paragloboside <=> UDP + IV4Gala-nLc4-Cer (R11375, EC 2.4.1.228). Catalysed by lactosylceramide 4-alpha-galactosyltransferase: 128788899.
  Dolichyl diphosphate <=> Dolichyl phosphate. Dolichyl diphosphate + H2O <=> Dolichyl phosphate + Orthophosphate (R01004, EC 3.6.1.43). Catalysed by dolichyldiphosphatase: DOLPP1 (128798658).
  Pyridoxal <=> Pyridoxal phosphate. Pyridoxal phosphate + H2O <=> Pyridoxal + Orthophosphate (R00173, EC 3.1.3.74). Catalysed by pyridoxal phosphatase: PDXP; pyridoxal phosphate phosphatase PHOSPHO2: PHOSPHO2.
  P1,P3-Bis(5'-adenosyl) triphosphate <=> ADP. P1,P3-Bis(5'-adenosyl) triphosphate + H2O <=> ADP + AMP (R00187, EC 3.6.1.29). Catalysed by bis(5'-adenosyl)-triphosphatase: FHIT (128794098); ectonucleotide pyrophosphatase/phosphodiesterase family member 4: ENPP4 (128786080).
  L-Asparagine <=> L-Aspartate. L-Asparagine + H2O <=> L-Aspartate + Ammonia (R00485, EC 3.5.1.1). Catalysed by L-asparaginase / beta-aspartyl-peptidase: ASRGL1 (128786354).
  L-Asparagine <=> L-Aspartate. ATP + L-Aspartate + L-Glutamine + H2O <=> AMP + Diphosphate + L-Asparagine + L-Glutamate (R00578, EC 6.3.5.4). Catalysed by asparagine synthase (glutamine-hydrolysing): ASNS (128795336).
  IDP <=> IMP. IDP + H2O <=> IMP + Orthophosphate (R00961, EC 3.6.1.6). Catalysed by ectonucleoside triphosphate diphosphohydrolase 5/6: ENTPD6, ENTPD5; soluble calcium-activated nucleotidase 1: CANT1; ectonucleoside triphosphate diphosphohydrolase 4: ENTPD4.
  ITP <=> IDP. ATP + IDP <=> ADP + ITP (R00722, EC 2.7.4.6). Catalysed by nucleoside-diphosphate kinase: NME1.
  Ethanol <=> Acetaldehyde. Ethanol + NADP+ <=> Acetaldehyde + NADPH + H+ (R00746, EC 1.1.1.2). Catalysed by alcohol dehydrogenase (NADP+): AKR1A1.
  Ethanol <=> Acetaldehyde. Ethanol + NAD+ <=> Acetaldehyde + NADH + H+ (R00754, EC 1.1.1.1). Catalysed by S-(hydroxymethyl)glutathione dehydrogenase / alcohol dehydrogenase: 128787302.
  P1,P4-Bis(5'-uridyl) tetraphosphate <=> UTP. P1,P4-Bis(5'-uridyl) tetraphosphate + H2O <=> UTP + UMP (R00969, EC 3.6.1.17). Catalysed by bis(5'-nucleosidyl)-tetraphosphatase: NUDT2.
  Dolichyl phosphate D-mannose <=> GDP-mannose + Dolichyl phosphate. GDP-mannose + Dolichyl phosphate <=> GDP + Dolichyl phosphate D-mannose (R01009, EC 2.4.1.83). Catalysed by dolichol phosphate-mannose biosynthesis regulatory protein: DPM2.
  D-Ribose <=> D-Ribose 5-phosphate. ATP + D-Ribose <=> ADP + D-Ribose 5-phosphate (R01051, EC 2.7.1.15). Catalysed by ribokinase: RBKS (128785562).
  ADP-ribose <=> D-Ribose 5-phosphate. ADP-ribose + H2O <=> AMP + D-Ribose 5-phosphate (R01054, EC 3.6.1.13, 3.6.1.53). Catalysed by manganese-dependent ADP-ribose/CDP-alcohol diphosphatase: ADPRM (128797523); ADP-ribose diphosphatase: NUDT9 (128786915).
  P1,P4-Bis(5'-guanosyl) tetraphosphate <=> GTP. P1,P4-Bis(5'-guanosyl) tetraphosphate + H2O <=> GTP + GMP (R01232, EC 3.6.1.17). Catalysed by bis(5'-nucleosidyl)-tetraphosphatase: NUDT2.
  2-Oxosuccinamate <=> Oxaloacetate. 2-Oxosuccinamate + H2O <=> Oxaloacetate + Ammonia (R00348, EC 3.5.1.3). Catalysed by omega-amidase: NIT2.
  Acyl-[acyl-carrier protein] <=> trans-2,3-Dehydroacyl-[acyl-carrier protein]. Acyl-[acyl-carrier protein] + NADP+ <=> trans-2,3-Dehydroacyl-[acyl-carrier protein] + NADPH + H+ (R01404, EC 1.3.1.-). Catalysed by fatty acid synthase, animal type: FASN; mitochondrial enoyl-[acyl-carrier protein] reductase / trans-2-enoyl-CoA reductase: MECR.
  D-Xylose <=> D-Xylonolactone. D-Xylose + NADP+ <=> D-Xylonolactone + NADPH + H+ (R01430, EC 1.1.1.179). Catalysed by dihydrodiol dehydrogenase / D-xylose 1-dehydrogenase (NADP): DHDH (128802158).
  Cob(I)alamin <=> Cobamide coenzyme. ATP + Cob(I)alamin <=> Triphosphate + Cobamide coenzyme (R01492, EC 2.5.1.17). Catalysed by cob(I)alamin adenosyltransferase: MMAB.
  Deoxycytidine <=> dCMP. dCMP + H2O <=> Deoxycytidine + Orthophosphate (R01664, EC 3.1.3.5, 3.1.3.89). Catalysed by 5'-nucleotidase: NT5C1B, 128789252, NT5C2, NT5M, NT5C, NT5C1A, 128801037; 5'-deoxynucleotidase: HDDC2; 5'-nucleotidase: NT5E.
  Deoxycytidine <=> dCMP. ATP + Deoxycytidine <=> ADP + dCMP (R01666, EC 2.7.1.74). Catalysed by deoxycitidine/deoxyadenosine/deoxyguanosine kinase: DCK, 128795472.
  Butanoic acid <=> Butanoyl-CoA. ATP + Butanoic acid + CoA <=> AMP + Diphosphate + Butanoyl-CoA (R01176, EC 6.2.1.2). Catalysed by medium-chain acyl-CoA synthetase: 128796153.
  Pyridoxal <=> 4-Pyridoxate. Pyridoxal + Oxygen + H2O <=> 4-Pyridoxate + Hydrogen peroxide (R01709, EC 1.2.3.1). Catalysed by aldehyde oxidase: AOX1.
  (R)-S-Lactoylglutathione <=> (R)-Lactate. (R)-S-Lactoylglutathione + H2O <=> Glutathione + (R)-Lactate (R01736, EC 3.1.2.6). Catalysed by hydroxyacylglutathione hydrolase: 128796065.
  Sedoheptulose <=> Sedoheptulose 7-phosphate. ATP + Sedoheptulose <=> ADP + Sedoheptulose 7-phosphate (R01844, EC 2.7.1.14). Catalysed by sedoheptulokinase: SHPK (128797967).
  D-Glucosamine <=> D-Glucosamine 6-phosphate. ATP + D-Glucosamine <=> ADP + D-Glucosamine 6-phosphate (R01961, EC 2.7.1.1). Catalysed by hexokinase: 128791217, 128800884.
  Imidazole-4-acetaldehyde <=> Imidazole-4-acetate. Imidazole-4-acetaldehyde + NAD+ + H2O <=> Imidazole-4-acetate + NADH + H+ (R04065, EC 1.2.1.3). Catalysed by aldehyde dehydrogenase family 9 member A1: ALDH9A1; aldehyde dehydrogenase family 7 member A1: ALDH7A1.
  N-Methylhistamine <=> Methylimidazole acetaldehyde. N-Methylhistamine + H2O + Oxygen <=> Methylimidazole acetaldehyde + Ammonia + Hydrogen peroxide (R04674, EC 1.4.3.4). Catalysed by monoamine oxidase: MAOB, 128784299.
  5alpha-Pregnane-3,20-dione <=> Progesterone. 5alpha-Pregnane-3,20-dione + NADP+ <=> Progesterone + NADPH + H+ (R02208, EC 1.3.1.22). Catalysed by 3-oxo-5-alpha-steroid 4-dehydrogenase 2: SRD5A2; 3-oxo-5-alpha-steroid 4-dehydrogenase 3 / polyprenol reductase: SRD5A3.
  Prostaglandin H2 <=> Prostaglandin G2. Prostaglandin H2 + Acceptor + H2O <=> Prostaglandin G2 + Reduced acceptor (R00073, EC 1.14.99.1). Catalysed by prostaglandin-endoperoxide synthase 1: PTGS1 (128798730); prostaglandin-endoperoxide synthase 2: PTGS2 (128792110).
  Prostaglandin G2 <=> Arachidonate. Arachidonate + 2 Oxygen <=> Prostaglandin G2 (R01590, EC 1.14.99.1). Catalysed by prostaglandin-endoperoxide synthase 1: PTGS1; prostaglandin-endoperoxide synthase 2: PTGS2.
  Arachidonate <=> Phosphatidylcholine. Phosphatidylcholine + H2O <=> 1-Acyl-sn-glycero-3-phosphocholine + Arachidonate (R01317, EC 3.1.1.4). Catalysed by secretory phospholipase A2: 128784093, PLA2G12A, PLA2G12B, PLA2G10, PLA2G1B, 128799049, 128799051, 128799052; phospholipase B1, membrane-associated: PLB1; cytosolic phospholipase A2: 128789367, 128789467, PLA2G4F, PLA2G4A; calcium-independent phospholipase A2: PLA2G6.
  Arachidonate <=> 14,15-EET. Arachidonate + Oxygen + NADPH + H+ <=> 14,15-EET + NADP+ + H2O (R07048, EC 1.14.14.1). Catalysed by cytochrome P450 family 2 subfamily C: 128797539; cytochrome P450 family 2 subfamily J: 128792136, 128792137.
  Arachidonate <=> 11,12-EET. Arachidonate + Oxygen + NADPH + H+ <=> 11,12-EET + NADP+ + H2O (R07050, EC 1.14.14.1). Catalysed by cytochrome P450 family 2 subfamily C: 128797539; cytochrome P450 family 2 subfamily J: 128792136, 128792137.
  Arachidonate <=> 8,9-EET. Arachidonate + Oxygen + NADPH + H+ <=> 8,9-EET + NADP+ + H2O (R07051, EC 1.14.14.1). Catalysed by cytochrome P450 family 2 subfamily C: 128797539; cytochrome P450 family 2 subfamily J: 128792136, 128792137.
  Arachidonate <=> 5,6-EET. Arachidonate + Oxygen + NADPH + H+ <=> 5,6-EET + NADP+ + H2O (R07052, EC 1.14.14.1). Catalysed by cytochrome P450 family 2 subfamily C: 128797539; cytochrome P450 family 2 subfamily J: 128792136, 128792137.
  Prostaglandin D2 <=> Prostaglandin H2. Prostaglandin H2 <=> Prostaglandin D2 (R02266, EC 5.3.99.2). Catalysed by prostaglandin-H2 D-isomerase: PTGDS (128798643); prostaglandin-H2 D-isomerase / glutathione transferase: HPGDS.
  Thromboxane A2 <=> Prostaglandin H2. Prostaglandin H2 <=> Thromboxane A2 (R02268, EC 5.3.99.5). Catalysed by thromboxane-A synthase: TBXAS1 (128788689).
  Nicotinamide-beta-riboside <=> Nicotinamide D-ribonucleotide. Nicotinamide D-ribonucleotide + H2O <=> Nicotinamide-beta-riboside + Orthophosphate (R02323, EC 3.1.3.5). Catalysed by 5'-nucleotidase: NT5C1B, 128789252, NT5C2, NT5M, NT5C, NT5C1A, 128801037; 5'-nucleotidase: NT5E.
  Nicotinamide D-ribonucleotide <=> NAD+. NAD+ + H2O <=> AMP + Nicotinamide D-ribonucleotide (R00103, EC 3.6.1.22, 3.6.1.9). Catalysed by ectonucleotide pyrophosphatase/phosphodiesterase family member 1/3: ENPP1, ENPP3; NAD+ diphosphatase: NUDT13.
  Nicotinamide D-ribonucleotide <=> NAD+. ATP + Nicotinamide D-ribonucleotide <=> Diphosphate + NAD+ (R00137, EC 2.7.7.1, 2.7.7.18). Catalysed by nicotinamide mononucleotide adenylyltransferase: NMNAT2, NMNAT1.
  Nicotinamide D-ribonucleotide <=> Nicotinamide. Nicotinamide D-ribonucleotide + Diphosphate <=> Nicotinamide + 5-Phospho-alpha-D-ribose 1-diphosphate (R01271, EC 2.4.2.12). Catalysed by nicotinamide phosphoribosyltransferase: NAMPT (128788560).
  Nicotinamide-beta-riboside <=> Nicotinamide D-ribonucleotide. ATP + Nicotinamide-beta-riboside <=> ADP + Nicotinamide D-ribonucleotide (R02324, EC 2.7.1.22). Catalysed by nicotinamide/nicotinate riboside kinase: NMRK1, 128794617, NMRK2.
  Bilirubin <=> Bilirubin beta-diglucuronide. 2 UDP-glucuronate + Bilirubin <=> 2 UDP + Bilirubin beta-diglucuronide (R02389, EC 2.4.1.17). Catalysed by glucuronosyltransferase: 128787336.
  Bilirubin <=> Biliverdin. Bilirubin + NAD+ <=> Biliverdin + NADH + H+ (R02391, EC 1.3.1.24). Catalysed by biliverdin reductase: BLVRA (128783428).
  Bilirubin <=> Biliverdin. Bilirubin + NADP+ <=> Biliverdin + NADPH + H+ (R02393, EC 1.3.1.24). Catalysed by biliverdin reductase: BLVRA.
  Deoxycytidine <=> Deoxyuridine. Deoxycytidine + H2O <=> Deoxyuridine + Ammonia (R02485, EC 3.5.4.5). Catalysed by cytidine deaminase: CDA.
  Deoxyuridine <=> dUMP. ATP + Deoxyuridine <=> ADP + dUMP (R02099, EC 2.7.1.21). Catalysed by thymidine kinase: TK1.
  Deoxyuridine <=> dUMP. dUMP + H2O <=> Deoxyuridine + Orthophosphate (R02102, EC 3.1.3.5, 3.1.3.89). Catalysed by 5'-nucleotidase: NT5C1B, 128789252, NT5C2, NT5M, NT5C, NT5C1A, 128801037; 5'-deoxynucleotidase: HDDC2; 5'-nucleotidase: NT5E.
  Deoxyuridine <=> Uracil. Deoxyuridine + Orthophosphate <=> Uracil + 2-Deoxy-D-ribose 1-phosphate (R02484, EC 2.4.2.3, 2.4.2.4). Catalysed by uridine phosphorylase: UPP1, UPP2; thymidine phosphorylase: TYMP.
  (R)-Lactaldehyde <=> Methylglyoxal. (R)-Lactaldehyde + NAD+ <=> Methylglyoxal + NADH + H+ (R02527, EC 1.1.1.79). Catalysed by glyoxylate/hydroxypyruvate reductase: GRHPR.
  (R)-S-Lactoylglutathione <=> Methylglyoxal. (R)-S-Lactoylglutathione <=> Glutathione + Methylglyoxal (R02530, EC 4.4.1.5). Catalysed by lactoylglutathione lyase: GLO1 (128786305).
  Prostaglandin F2alpha <=> Prostaglandin E2. Prostaglandin F2alpha + NADP+ <=> Prostaglandin E2 + NADPH + H+ (R02581, EC 1.1.1.184, 1.1.1.189). Catalysed by carbonyl reductase 1: 128784243.
  N-Trimethyl-2-aminoethylphosphonate <=> CMP-N-trimethyl-2-aminoethylphosphonate. CTP + N-Trimethyl-2-aminoethylphosphonate <=> Diphosphate + CMP-N-trimethyl-2-aminoethylphosphonate (R02590, EC 2.7.7.15). Catalysed by choline-phosphate cytidylyltransferase: PCYT1B, PCYT1A.
  CMP-N-trimethyl-2-aminoethylphosphonate <=> Diacylglyceryl-N-trimethyl-2-aminoethylphosphonate. CMP-N-trimethyl-2-aminoethylphosphonate + 1,2-Diacyl-sn-glycerol <=> CMP + Diacylglyceryl-N-trimethyl-2-aminoethylphosphonate (R04922, EC 2.7.8.2). Catalysed by choline/ethanolamine phosphotransferase: CEPT1.
  beta-D-Fructose 2,6-bisphosphate <=> beta-D-Fructose 6-phosphate. beta-D-Fructose 2,6-bisphosphate + H2O <=> beta-D-Fructose 6-phosphate + Orthophosphate (R02731, EC 3.1.3.46). Catalysed by 6-phosphofructo-2-kinase / fructose-2,6-biphosphatase 3: PFKFB3 (128788377); fructose-2,6-bisphosphatase: TIGAR (128788698).
  2-Deoxy-D-ribose 5-phosphate <=> Deoxyribose. 2-Deoxy-D-ribose 5-phosphate + ADP <=> Deoxyribose + ATP (R02750, EC 2.7.1.15). Catalysed by ribokinase: RBKS.
  (3R)-3-Hydroxyacyl-[acyl-carrier protein] <=> trans-2,3-Dehydroacyl-[acyl-carrier protein]. (3R)-3-Hydroxyacyl-[acyl-carrier protein] <=> trans-2,3-Dehydroacyl-[acyl-carrier protein] + H2O (R10208, EC 4.2.1.-). Catalysed by 3-hydroxyacyl-thioester dehydratase, animal type: HTD2.
  P1,P4-Bis(5'-xanthosyl) tetraphosphate <=> XTP. P1,P4-Bis(5'-xanthosyl) tetraphosphate + H2O <=> XTP + Xanthosine 5'-phosphate (R02805, EC 3.6.1.17). Catalysed by bis(5'-nucleosidyl)-tetraphosphatase: NUDT2.
  5-Hydroxyindoleacetaldehyde <=> Serotonin. Serotonin + H2O + Oxygen <=> 5-Hydroxyindoleacetaldehyde + Ammonia + Hydrogen peroxide (R02908, EC 1.4.3.4). Catalysed by monoamine oxidase: MAOB, 128784299.
  Pantetheine <=> Pantetheine 4'-phosphate. ATP + Pantetheine <=> ADP + Pantetheine 4'-phosphate (R02971, EC 2.7.1.33). Catalysed by type II pantothenate kinase: PANK2, PANK1, PANK3.
  Leukotriene B4 <=> Leukotriene A4. Leukotriene A4 + H2O <=> Leukotriene B4 (R03057, EC 3.3.2.6). Catalysed by leukotriene-A4 hydrolase: LTA4H (128788654).
  Leukotriene A4 <=> 5(S)-HPETE. 5(S)-HPETE <=> Leukotriene A4 + H2O (R03058, EC 1.13.11.34). Catalysed by arachidonate 5-lipoxygenase: ALOX5 (128791432).
  5(S)-HPETE <=> Arachidonate. Arachidonate + Oxygen <=> 5(S)-HPETE (R01595, EC 1.13.11.34). Catalysed by arachidonate 5-lipoxygenase: ALOX5.
  3-Mercaptolactate <=> Mercaptopyruvate. 3-Mercaptolactate + NAD+ <=> Mercaptopyruvate + NADH + H+ (R03104, EC 1.1.1.27). Catalysed by L-lactate dehydrogenase: LDHB, 128789674.
  4-Trimethylammoniobutanal <=> 4-Trimethylammoniobutanoate. 4-Trimethylammoniobutanal + NAD+ + H2O <=> 4-Trimethylammoniobutanoate + NADH + H+ (R03283, EC 1.2.1.3, 1.2.1.47). Catalysed by aldehyde dehydrogenase family 9 member A1: ALDH9A1; aldehyde dehydrogenase family 7 member A1: ALDH7A1.
  Pseudouridine <=> Pseudouridine 5'-phosphate. ATP + Pseudouridine <=> ADP + Pseudouridine 5'-phosphate (R03315, EC 2.7.1.83). Catalysed by pseudouridylate synthase / pseudouridine kinase: 128788448.
  D-myo-Inositol 1,3-bisphosphate <=> Inositol 1-phosphate. D-myo-Inositol 1,3-bisphosphate + H2O <=> Inositol 1-phosphate + Orthophosphate (R03330, EC 3.1.3.64). Catalysed by myotubularin: MTM1.
  Protein lysine <=> Procollagen 5-hydroxy-L-lysine. Protein lysine + 2-Oxoglutarate + Oxygen <=> Procollagen 5-hydroxy-L-lysine + Succinate + CO2 (R03376, EC 1.14.11.4). Catalysed by procollagen-lysine,2-oxoglutarate 5-dioxygenase 2: PLOD2 (128793109).
  Procollagen 5-hydroxy-L-lysine <=> 5-(D-Galactosyloxy)-L-lysine-procollagen. UDP-alpha-D-galactose + Procollagen 5-hydroxy-L-lysine <=> UDP + 5-(D-Galactosyloxy)-L-lysine-procollagen (R03380, EC 2.4.1.50). Catalysed by collagen beta-1,O-galactosyltransferase: COLGALT2 (128792238), COLGALT1 (128802056).
  1-(1-Alkenyl)-sn-glycero-3-phosphoethanolamine <=> sn-Glycero-3-phosphoethanolamine. 1-(1-Alkenyl)-sn-glycero-3-phosphoethanolamine + H2O <=> Aldehyde + sn-Glycero-3-phosphoethanolamine (R03415, EC 3.3.2.2). Catalysed by alkenylglycerophosphocholine hydrolase: TMEM86A (128790037).
  N6,N6,N6-Trimethyl-L-lysine <=> (3S)-3-Hydroxy-N6,N6,N6-trimethyl-L-lysine. N6,N6,N6-Trimethyl-L-lysine + 2-Oxoglutarate + Oxygen <=> (3S)-3-Hydroxy-N6,N6,N6-trimethyl-L-lysine + Succinate + CO2 (R03451, EC 1.14.11.8). Catalysed by trimethyllysine dioxygenase: TMLHE (128795333).
  1D-myo-Inositol 3,4,5,6-tetrakisphosphate <=> 1D-myo-Inositol 1,3,4,5,6-pentakisphosphate. ATP + 1D-myo-Inositol 3,4,5,6-tetrakisphosphate <=> ADP + 1D-myo-Inositol 1,3,4,5,6-pentakisphosphate (R03479, EC 2.7.1.134). Catalysed by inositol-1,3,4-trisphosphate 5/6-kinase / inositol-tetrakisphosphate 1-kinase: ITPK1.
  Phylloquinone <=> Vitamin K1 epoxide. Phylloquinone + Oxidized dithiothreitol + H2O <=> Vitamin K1 epoxide + Dithiothreitol (R03511, EC 1.17.4.4). Catalysed by vitamin-K-epoxide reductase (warfarin-sensitive): VKORC1L1 (128798002).
  2-Hydroxyglutarate <=> 2-Oxoglutarate. 2-Hydroxyglutarate + FAD <=> 2-Oxoglutarate + FADH2 (R03534, EC 1.1.99.2). Catalysed by 2-hydroxyglutarate dehydrogenase: L2HGDH (128789299).
  Carbamate <=> Carbamoyl phosphate. ATP + Carbamate <=> ADP + Carbamoyl phosphate (R01395, EC 6.3.5.5). Catalysed by carbamoyl-phosphate synthase / aspartate carbamoyltransferase / dihydroorotase: CAD.
  L-Selenocysteine <=> L-Alanine + Hydrogen selenide. L-Selenocysteine + Reduced acceptor <=> Hydrogen selenide + L-Alanine + Acceptor (R03599, EC 4.4.1.16). Catalysed by selenocysteine lyase: SCLY (128792851).
  Hydrogen selenide <=> Selenophosphoric acid. ATP + Hydrogen selenide + H2O <=> AMP + Selenophosphoric acid + Orthophosphate (R03595, EC 2.7.9.3). Catalysed by selenide, water dikinase: SEPHS1 (128788670), 128801836.
  Selenophosphoric acid <=> L-Selenocysteinyl-tRNA(Sec). O-Phosphoseryl-tRNA(Sec) + Selenophosphoric acid + H2O <=> L-Selenocysteinyl-tRNA(Sec) + 2 Orthophosphate (R08224, EC 2.9.1.2). Catalysed by O-phospho-L-seryl-tRNASec:L-selenocysteinyl-tRNA synthase: SEPSECS (128786900).
  Linoleate <=> Phosphatidylcholine. Phosphatidylcholine + H2O <=> 1-Acyl-sn-glycero-3-phosphocholine + Linoleate (R07064, EC 3.1.1.4). Catalysed by secretory phospholipase A2: 128784093, PLA2G12A, PLA2G12B, PLA2G10, PLA2G1B, 128799049, 128799051, 128799052; phospholipase B1, membrane-associated: PLB1; cytosolic phospholipase A2: 128789367, 128789467, PLA2G4F, PLA2G4A; calcium-independent phospholipase A2: PLA2G6.
  Glutaminyl-tRNA <=> L-Glutamine. ATP + L-Glutamine + tRNA(Gln) <=> AMP + Diphosphate + Glutaminyl-tRNA (R03652, EC 6.1.1.18). Catalysed by glutaminyl-tRNA synthetase: QARS1 (128794314).
  L-Dopachrome <=> 5,6-Dihydroxyindole-2-carboxylate (R03673, EC 5.3.3.12). Catalysed by dopachrome tautomerase: DCT (128784547).
  5,6-Dihydroxyindole-2-carboxylate <=> 5,6-Indolequinone-2-carboxylic acid. 2 5,6-Dihydroxyindole-2-carboxylate + Oxygen <=> 2 5,6-Indolequinone-2-carboxylic acid + 2 H2O (R08965, EC 1.14.18.-). Catalysed by tyrosinase-related protein 1: TYRP1 (128781764).
  5,6-Dihydroxyindole <=> Indole-5,6-quinone. 2 5,6-Dihydroxyindole + Oxygen <=> 2 Indole-5,6-quinone + 2 H2O (R04884, EC 1.14.18.1). Catalysed by tyrosinase: TYR.
